Citric Acid Cycle in an organism or community that the file does not name
Subsystem of 157 (SBRG/bigg_models), a genome-scale metabolic model of an organism or community that the file does not name. It holds 14 reactions and 21 genes.

reaction | equation | compartment | EC | gene rule | PMID
Fumarate reductase | Fumarate + 2-Demethylmenaquinol 8 => Succinate + 2-Demethylmenaquinone 8 | cytosol | 1.3.99.1 | NRG857_21125 and NRG857_21130 and NRG857_21135 and NRG857_21140 | -
Succinyl-CoA synthetase (ADP-forming) | CoA + Succinate + ATP <=> ADP + Succinyl-CoA + Phosphate | cytosol | 6.2.1.5 | NRG857_03240 and NRG857_03245 | -
Fumarase | H2O + Fumarate <=> L-Malate | cytosol | 4.2.1.2 | NRG857_08075 or NRG857_08075 or NRG857_08070 | -
Malate dehydrogenase | L-Malate + NAD+ <=> Oxaloacetate + NADH + H+ | cytosol | 1.1.1.299, 1.1.1.37 | NRG857_16015 | -
Citrate synthase | Oxaloacetate + H2O + Acetyl-CoA => CoA + Citrate + H+ | cytosol | 2.3.3.1, 2.3.3.16, 2.3.3.3 | NRG857_03205 | -
Aconitase (half-reaction A, Citrate hydro-lyase) | Citrate <=> cis-Aconitate + H2O | cytosol | 4.2.1.3 | NRG857_00615 or NRG857_06560 | -
Aconitase (half-reaction B, Isocitrate hydro-lyase) | cis-Aconitate + H2O <=> Isocitrate | cytosol | 4.2.1.3 | NRG857_00615 or NRG857_06560 | -
Isocitrate dehydrogenase (NADP) | Isocitrate + NADP+ <=> NADPH + 2-Oxoglutarate + CO2 | cytosol | 1.1.1.42 | NRG857_05485 | -
2-Oxogluterate dehydrogenase | CoA + NAD+ + 2-Oxoglutarate => CO2 + NADH + Succinyl-CoA | cytosol | 1.2.1.52, 1.2.4.2, 1.8.1.4 | NRG857_00605 and NRG857_03230 and NRG857_03235 | -
Citrate lyase | Citrate => Acetate + Oxaloacetate | cytosol | 4.1.3.6 | (NRG857_02795 and NRG857_02800 and NRG857_02805) and NRG857_02790 | -
Malate oxidase | L-Malate + O2 <=> Oxaloacetate + Hydrogen peroxide | cytosol | 1.1.5.4 | - | -
Malate dehydrogenase (ubiquinone 8 as acceptor) | Ubiquinone-8 + L-Malate => Ubiquinol-8 + Oxaloacetate | cytosol | - | NRG857_11215 | -
Malate dehydrogenase (menaquinone 8 as acceptor) | Menaquinone 8 + L-Malate => Menaquinol 8 + Oxaloacetate | cytosol | - | NRG857_11215 | -
Fumarate reductase | Fumarate + Menaquinol 8 => Succinate + Menaquinone 8 | cytosol | - | NRG857_21125 and NRG857_21130 and NRG857_21135 and NRG857_21140 | -

Genes: NRG857_00615, NRG857_06560, NRG857_00605, NRG857_03230, NRG857_03235, NRG857_02795, NRG857_02800, NRG857_02805, NRG857_02790, NRG857_03205, NRG857_21125, NRG857_21130, NRG857_21135, NRG857_21140, NRG857_08075, NRG857_08070, NRG857_05485, NRG857_16015, NRG857_11215, NRG857_03240, NRG857_03245